Taurine and hypotaurine metabolism in Pseudomonas aeruginosa PAO1
Subsystem of Pseudomonas_aeruginosa_PAO1_SEED_model (yw595/SEED), a genome-scale metabolic model of Pseudomonas aeruginosa PAO1. It holds 3 reactions and 2 genes.
The model file names no subsystems; reactions are grouped by the subsystem or pathway that their identifiers have in BiGG, VMH, KEGG or MetaCyc, so a group may be only a fragment of its pathway.

1. ATP:acetate phosphotransferase (rxn00225), EC 2.7.2.15
   ATP + Acetate + H+ <-> ADP + Acetylphosphate  (cytosol)
   Genes: PA0836,PA3751,PA0836

2. Acetyl-CoA:orthophosphate acetyltransferase (rxn00173), EC 2.3.1.8
   Phosphate + Acetyl-CoA + H+ <-> CoA + Acetylphosphate  (cytosol)
   Genes: pta

3. Acetyl-CoA:orthophosphate acetyltransferase (rxn00173), EC 2.3.1.8
   Phosphate + Acetyl-CoA + H+ <-> CoA + Acetylphosphate  (cytosol)
   Genes: pta

Genes: PA0836,PA3751,PA0836, pta